MetaCyc:assimilatory sulfate reduction IV in an organism or community that the file does not name
Subsystem of Model Exported from COBRA Toolbox (emilpaulitz/PCM), a genome-scale metabolic model of an organism or community that the file does not name. It holds 3 reactions and 7 genes.

1. ATP sulfurylase (ATPSL_h), EC 2.7.7.4
   Adenosine 5-triphosphate + Sulfate + H+, proton → Diphosphate, Pyrophosphate + Adenosine 5-phosphosulfate  (chloroplast)
   Genes: KIW84_011642 or KIW84_065515 or lcl_JAMSHJ010000001.1_prot_KAI5442680.1_2356 or lcl_JAMSHJ010000006.1_prot_KAI5400657.1_8010

2. ATP:adenylylsulfate 3'-phosphotransferase (R00509), EC 2.7.1.25
   Adenosine 5-triphosphate + 3 H+, proton + Adenosine 5-phosphosulfate → Adenosine 5-diphosphate + 3'-Phosphoadenylyl sulfate  (chloroplast)
   Genes: KIW84_025015 or KIW84_042517
   Note: Imported from aragem model, gpr from Uniprot

3. SO3 reductase (SO3R_h), EC 1.8.7.1
   7 H+, proton + Sulfite + 6 Reduced ferredoxin → 3 H2O, water + 6 Oxidized ferredoxin + Hydrosulfide  (chloroplast)
   Genes: KIW84_073874